myb71_corrected (jotech/gapseq): Valine, leucine and isoleucine biosynthesis
Organism: an organism or community that the file does not name
10 reactions and 9 genes.
The model file names no subsystems; reactions are grouped by the subsystem or pathway that their identifiers have in BiGG, VMH, KEGG or MetaCyc, so a group may be only a fragment of its pathway.

1. L-Valine:pyruvate aminotransferase, EC 2.6.1.66
   Pyruvate + L-Valine ⇌ L-Alanine + 3-Methyl-2-oxobutanoate  (cytosol_0)
   Genes: fig|6666666.289771.peg.1183

2. acetyl CoA 3 methyl 2 oxobutanoate C acetyltransferase thioester hydrolysing carboxymethyl forming, EC 2.3.3.13, 4.1.3.12
   H2O + Acetyl-CoA + 3-Methyl-2-oxobutanoate → CoA + H+ + 2-Isopropylmalate  (cytosol_0)
   Genes: fig|6666666.289771.peg.2000

3. 2-Isopropylmalate hydro-lyase, EC 4.2.1.33
   2-Isopropylmalate ⇌ H2O + 2-Isopropylmaleate  (cytosol_0)
   Genes: (fig|6666666.289771.peg.4597) or (fig|6666666.289771.peg.2646) or ((fig|6666666.289771.peg.4597) and (fig|6666666.289771.peg.2646))

4. 3-Isopropylmalate hydro-lyase, EC 4.2.1.33
   3-Isopropylmalate ⇌ H2O + 2-Isopropylmaleate  (cytosol_0)
   Genes: (fig|6666666.289771.peg.4597) or (fig|6666666.289771.peg.2646) or ((fig|6666666.289771.peg.4597) and (fig|6666666.289771.peg.2646))

5. 3-Isopropylmalate:NAD+ oxidoreductase, EC 1.1.1.85
   NAD + 3-Isopropylmalate ⇌ NADH + H+ + 2-isopropyl-3-oxosuccinate  (cytosol_0)
   Genes: (fig|6666666.289771.peg.4606) or (fig|6666666.289771.peg.4606)

6. 2-Oxo-4-methyl-3-carboxypentanoate decarboxylation
   H+ + 2-isopropyl-3-oxosuccinate → CO2 + 4MOP  (cytosol_0)
   Genes: fig|6666666.289771.peg.4606

7. 2 3 Dihydroxy 3 methylpentanoate hydro lyase, EC 4.2.1.9
   2,3-Dihydroxy-3-methylvalerate → H2O + 3MOP  (cytosol_0)
   Genes: fig|6666666.289771.peg.115

8. 2 Methylmalate hydro lyase, EC 4.2.1.35
   D-Citramalate ⇌ H2O + Citraconate  (cytosol_0)
   Genes: (fig|6666666.289771.peg.4037) or (fig|6666666.289771.peg.4551) or (fig|6666666.289771.peg.3156)

9. rxn02751
   H2O + Citraconate ⇌ D-erythro-3-Methylmalate  (cytosol_0)
   Genes: (fig|6666666.289771.peg.3156) or (fig|6666666.289771.peg.4551) or (fig|6666666.289771.peg.4037)

10. 2R 3S 3 methylmalate NAD plus oxidoreductase, EC 1.1.1.85
   NAD + D-erythro-3-Methylmalate → NADH + CO2 + 2-Oxobutyrate  (cytosol_0)
   Genes: fig|6666666.289771.peg.4606

Genes: fig|6666666.289771.peg.2000, fig|6666666.289771.peg.3156, fig|6666666.289771.peg.4551, fig|6666666.289771.peg.4037, fig|6666666.289771.peg.1183, fig|6666666.289771.peg.4597, fig|6666666.289771.peg.2646, fig|6666666.289771.peg.4606, fig|6666666.289771.peg.115